A KEGG organism pathway
Organism: Enterobacter hormaechei subsp. hormaechei (Prokaryotes > Bacteria > Enterobacteria > Enterobacter)
Projected from a reference pathway through KEGG orthologs, so not all of it need apply to this organism.

## Reaction sequence 1
Step 1: beta-D-Glucose 6-phosphate => D-Glucono-1,5-lactone 6-phosphate. beta-D-Glucose 6-phosphate + NADP+ <=> D-Glucono-1,5-lactone 6-phosphate + NADPH + H+ (R02736, EC 1.1.1.363, 1.1.1.49). Catalysed by glucose-6-phosphate 1-dehydrogenase: LI64_13025. Alternatively: beta-D-Glucose 6-phosphate + NAD+ <=> D-Glucono-1,5-lactone 6-phosphate + NADH + H+ (R10907, EC 1.1.1.363). Catalysed by glucose-6-phosphate 1-dehydrogenase: LI64_13025.
Step 2: D-Glucono-1,5-lactone 6-phosphate => 6-Phospho-D-gluconate. D-Glucono-1,5-lactone 6-phosphate + H2O <=> 6-Phospho-D-gluconate (R02035, EC 3.1.1.31). Catalysed by 6-phosphogluconolactonase: LI64_02585, LI64_06960.
Step 3: 6-Phospho-D-gluconate => D-Ribulose 5-phosphate. 6-Phospho-D-gluconate + NADP+ <=> D-Ribulose 5-phosphate + CO2 + NADPH + H+ (R01528, EC 1.1.1.44). Catalysed by 6-phosphogluconate dehydrogenase: LI64_13860. Alternatively: 6-Phospho-D-gluconate + NAD+ <=> D-Ribulose 5-phosphate + CO2 + NADH + H+ (R10221, EC 1.1.1.343). Catalysed by 6-phosphogluconate dehydrogenase: LI64_13860.
Step 4: D-Ribulose 5-phosphate <=> D-Xylulose 5-phosphate (R01529, EC 5.1.3.1). Catalysed by ribulose-phosphate 3-epimerase: LI64_19980.
Step 5: From the product of step 3: D-Ribulose 5-phosphate <=> D-Ribose 5-phosphate. D-Ribose 5-phosphate <=> D-Ribulose 5-phosphate (R01056, EC 5.3.1.6). Catalysed by ribose 5-phosphate isomerase A: LI64_17475.
Step 6: D-Ribose 5-phosphate + D-Xylulose 5-phosphate <=> Sedoheptulose 7-phosphate + D-Glyceraldehyde 3-phosphate. Sedoheptulose 7-phosphate + D-Glyceraldehyde 3-phosphate <=> D-Ribose 5-phosphate + D-Xylulose 5-phosphate (R01641, EC 2.2.1.1). Catalysed by transketolase: LI64_14840, LI64_14845, LI64_15310, LI64_17515.
Step 7: Sedoheptulose 7-phosphate + D-Glyceraldehyde 3-phosphate <=> D-Erythrose 4-phosphate + D-Fructose 6-phosphate (R08575, EC 2.2.1.2). Catalysed by transaldolase: LI64_03395, LI64_15305.
Step 8: D-Erythrose 4-phosphate + D-Xylulose 5-phosphate <=> D-Fructose 6-phosphate + D-Glyceraldehyde 3-phosphate. D-Fructose 6-phosphate + D-Glyceraldehyde 3-phosphate <=> D-Erythrose 4-phosphate + D-Xylulose 5-phosphate (R01067, EC 2.2.1.1). Catalysed by transketolase: LI64_14840, LI64_14845, LI64_15310, LI64_17515.
Step 9: D-Fructose 6-phosphate <=> alpha-D-Glucose 6-phosphate. alpha-D-Glucose 6-phosphate <=> D-Fructose 6-phosphate (R13199, EC 5.3.1.9). Catalysed by glucose-6-phosphate isomerase: pgi (LI64_01585); glucose-6-phosphate isomerase, archaeal: LI64_03470, LI64_03475, LI64_16175.
Step 10: alpha-D-Glucose 6-phosphate <=> beta-D-Glucose 6-phosphate (R02739, EC 5.3.1.9). Catalysed by glucose-6-phosphate isomerase: pgi; glucose-6-phosphate isomerase, archaeal: LI64_03470, LI64_03475, LI64_16175.

## Reaction sequence 2
Step 1: alpha-D-Glucose => alpha-D-Glucose 6-phosphate. ATP + alpha-D-Glucose <=> ADP + alpha-D-Glucose 6-phosphate (R01786, EC 2.7.1.2). Catalysed by glucokinase: glk (LI64_15100).
Step 2: alpha-D-Glucose 6-phosphate <=> D-Fructose 6-phosphate. Reaction R13199 (pgi, LI64_03470, LI64_03475, LI64_16175), as in step 9 of reaction sequence 1.
Step 3: D-Fructose 6-phosphate => D-Fructose 1,6-bisphosphate. ATP + D-Fructose 6-phosphate <=> ADP + D-Fructose 1,6-bisphosphate (R00756, EC 2.7.1.11). Catalysed by 6-phosphofructokinase 1: LI64_21395; 6-phosphofructokinase 2: LI64_09190.
Step 4: D-Fructose 1,6-bisphosphate <=> Glycerone phosphate + D-Glyceraldehyde 3-phosphate (R01068, EC 4.1.2.13). Catalysed by fructose-bisphosphate aldolase, class II: LI64_01855, LI64_17500; fructose-bisphosphate aldolase, class I: LI64_14085.
Step 5: Glycerone phosphate <=> D-Glyceraldehyde 3-phosphate. D-Glyceraldehyde 3-phosphate <=> Glycerone phosphate (R01015, EC 5.3.1.1). Catalysed by triosephosphate isomerase (TIM): LI64_21375.
Step 6: D-Glyceraldehyde 3-phosphate <=> 3-Phospho-D-glyceroyl phosphate. D-Glyceraldehyde 3-phosphate + Orthophosphate + NAD+ <=> 3-Phospho-D-glyceroyl phosphate + NADH + H+ (R01061, EC 1.2.1.12). Catalysed by glyceraldehyde 3-phosphate dehydrogenase (phosphorylating): LI64_08920, LI64_12655.
Step 7: 3-Phospho-D-glyceroyl phosphate <=> 3-Phospho-D-glycerate. ATP + 3-Phospho-D-glycerate <=> ADP + 3-Phospho-D-glyceroyl phosphate (R01512, EC 2.7.2.3). Catalysed by phosphoglycerate kinase: LI64_17505.
Step 8: 3-Phospho-D-glycerate <=> 2-Phospho-D-glycerate. 2-Phospho-D-glycerate <=> 3-Phospho-D-glycerate (R01518, EC 5.4.2.11, 5.4.2.12). Catalysed by 2,3-bisphosphoglycerate-dependent phosphoglycerate mutase: gpmA (LI64_06895); 2,3-bisphosphoglycerate-independent phosphoglycerate mutase: LI64_00840; 2,3-bisphosphoglycerate-dependent phosphoglycerate mutase: LI64_03325.
Step 9: 2-Phospho-D-glycerate <=> Phosphoenolpyruvate. 2-Phospho-D-glycerate <=> Phosphoenolpyruvate + H2O (R00658, EC 4.2.1.11). Catalysed by enolase 1/2/3: eno (LI64_16845).
Step 10: Phosphoenolpyruvate => Pyruvate. ATP + Pyruvate <=> ADP + Phosphoenolpyruvate (R00200, EC 2.7.1.40). Catalysed by pyruvate kinase: LI64_09450, LI64_13035.

## Reaction sequence 3
Step 1: Acetyl-CoA + Oxaloacetate <=> Citrate. Citrate + CoA <=> Acetyl-CoA + H2O + Oxaloacetate (R00351, EC 2.3.3.1). Catalysed by citrate synthase: gltA (LI64_06715).
Step 2: Citrate => Isocitrate. Citrate <=> cis-Aconitate + H2O (R01325, EC 4.2.1.3). Catalysed by aconitate hydratase: LI64_12020; aconitate hydratase 2 / 2-methylisocitrate dehydratase: LI64_03900. Then: Isocitrate <=> cis-Aconitate + H2O (R01900, EC 4.2.1.3). Catalysed by aconitate hydratase: LI64_12020; aconitate hydratase 2 / 2-methylisocitrate dehydratase: LI64_03900. Alternatively: Citrate <=> Isocitrate (R01324, EC 4.2.1.3). Catalysed by aconitate hydratase: LI64_12020; aconitate hydratase 2 / 2-methylisocitrate dehydratase: LI64_03900.
Step 3: Isocitrate => 2-Oxoglutarate. Isocitrate + NADP+ <=> Oxalosuccinate + NADPH + H+ (R01899, EC 1.1.1.42). Catalysed by isocitrate dehydrogenase: LI64_08820. Then: Oxalosuccinate <=> 2-Oxoglutarate + CO2 (R00268, EC 1.1.1.42). Catalysed by isocitrate dehydrogenase: LI64_08820. Alternatively: Isocitrate + NADP+ <=> 2-Oxoglutarate + CO2 + NADPH + H+ (R00267, EC 1.1.1.42). Catalysed by isocitrate dehydrogenase: LI64_08820.
Step 4: 2-Oxoglutarate + Enzyme N6-(lipoyl)lysine => [Dihydrolipoyllysine-residue succinyltransferase] S-succinyldihydrolipoyllysine. 2-Oxoglutarate + Thiamin diphosphate <=> 3-Carboxy-1-hydroxypropyl-ThPP + CO2 (R00621, EC 1.2.4.2). Catalysed by 2-oxoglutarate dehydrogenase E1 component: LI64_06740. Then: 3-Carboxy-1-hydroxypropyl-ThPP + Enzyme N6-(lipoyl)lysine <=> [Dihydrolipoyllysine-residue succinyltransferase] S-succinyldihydrolipoyllysine + Thiamin diphosphate (R03316, EC 1.2.4.2). Catalysed by 2-oxoglutarate dehydrogenase E1 component: LI64_06740. Alternatively: 2-Oxoglutarate + Enzyme N6-(lipoyl)lysine <=> [Dihydrolipoyllysine-residue succinyltransferase] S-succinyldihydrolipoyllysine + CO2 (R01700, EC 1.2.4.2). Catalysed by 2-oxoglutarate dehydrogenase E1 component: LI64_06740.
Step 5: [Dihydrolipoyllysine-residue succinyltransferase] S-succinyldihydrolipoyllysine => Succinyl-CoA + Enzyme N6-(dihydrolipoyl)lysine. Succinyl-CoA + Enzyme N6-(dihydrolipoyl)lysine <=> CoA + [Dihydrolipoyllysine-residue succinyltransferase] S-succinyldihydrolipoyllysine (R02570, EC 2.3.1.61). Catalysed by 2-oxoglutarate dehydrogenase E2 component (dihydrolipoamide succinyltransferase): LI64_06745.
Step 6: Enzyme N6-(dihydrolipoyl)lysine => Enzyme N6-(lipoyl)lysine. Enzyme N6-(dihydrolipoyl)lysine + NAD+ <=> Enzyme N6-(lipoyl)lysine + NADH + H+ (R07618, EC 1.8.1.4). Catalysed by dihydrolipoyl dehydrogenase: LI64_03880.
Step 7: Succinyl-CoA <=> Succinate. ATP + Succinate + CoA <=> ADP + Orthophosphate + Succinyl-CoA (R00405, EC 6.2.1.5). Catalysed by succinyl-CoA synthetase alpha subunit: LI64_06755; succinyl-CoA synthetase beta subunit: sucC (LI64_06750).
Step 8: Succinate <=> Fumarate. Quinone + Succinate <=> Hydroquinone + Fumarate (R02164, EC 1.3.5.1). Catalysed by succinate dehydrogenase flavoprotein subunit: sdhA (LI64_06730); succinate dehydrogenase iron-sulfur subunit: sdhB (LI64_06735); succinate dehydrogenase cytochrome b subunit: sdhC (LI64_06720); succinate dehydrogenase membrane anchor subunit: sdhD (LI64_06725); succinate dehydrogenase flavoprotein subunit: LI64_02160; succinate dehydrogenase iron-sulfur subunit: LI64_02155; succinate dehydrogenase subunit C: LI64_02150; succinate dehydrogenase subunit D: LI64_02145.
Step 9: Fumarate <=> (S)-Malate. (S)-Malate <=> Fumarate + H2O (R01082, EC 4.2.1.2). Catalysed by fumarate hydratase, class I: LI64_09800, LI64_13630; fumarate hydratase, class II: fumC (LI64_09805).
Step 10: (S)-Malate => Oxaloacetate. (S)-Malate + NAD+ <=> Oxaloacetate + NADH + H+ (R00342, EC 1.1.1.37). Catalysed by malate dehydrogenase: LI64_19330. Alternatively: (S)-Malate + Quinone <=> Oxaloacetate + Hydroquinone (R00361, EC 1.1.5.4). Catalysed by malate dehydrogenase (quinone): LI64_14540.

## Reaction sequence 4
Step 1: D-Ribulose 5-phosphate + Formaldehyde <=> D-arabino-Hex-3-ulose 6-phosphate (R05338, EC 4.1.2.43). Catalysed by 3-hexulose-6-phosphate synthase: LI64_16165.
Step 2: D-arabino-Hex-3-ulose 6-phosphate <=> D-Fructose 6-phosphate (R05339, EC 5.3.1.27). Catalysed by 6-phospho-3-hexuloisomerase: LI64_16170.
Step 3: D-Fructose 6-phosphate => D-Fructose 1,6-bisphosphate. Reaction R00756 (LI64_21395, LI64_09190), as in step 3 of reaction sequence 2.
Step 4: D-Fructose 1,6-bisphosphate <=> D-Glyceraldehyde 3-phosphate. Reaction R01068 (LI64_01855, LI64_17500, LI64_14085), as in step 4 of reaction sequence 2.

## Reaction sequence 5
Step 1: Acetyl-CoA + Oxaloacetate <=> Citrate. Reaction R00351 (gltA), as in step 1 of reaction sequence 3.
Step 2: Citrate => cis-Aconitate. Reaction R01325 (LI64_12020, LI64_03900), as in step 2 of reaction sequence 3.
Step 3: cis-Aconitate => Isocitrate. Reaction R01900 (LI64_12020, LI64_03900), as in step 2 of reaction sequence 3.
Step 4: Isocitrate => Glyoxylate. Isocitrate <=> Succinate + Glyoxylate (R00479, EC 4.1.3.1). Catalysed by isocitrate/methylisocitrate lyase: LI64_01530.
Step 5: Acetyl-CoA + Glyoxylate <=> (S)-Malate. (S)-Malate + CoA <=> Acetyl-CoA + H2O + Glyoxylate (R00472, EC 2.3.3.9). Catalysed by malate synthase: LI64_01525.
Step 6: (S)-Malate <=> Oxaloacetate. Reaction R00342 (LI64_19330), as in step 10 of reaction sequence 3.

## Reaction sequence 6
Step 1: beta-D-Glucose 6-phosphate => D-Glucono-1,5-lactone 6-phosphate. Reaction R02736 (LI64_13025), as in step 1 of reaction sequence 1.
Step 2: D-Glucono-1,5-lactone 6-phosphate => 6-Phospho-D-gluconate. Reaction R02035 (LI64_02585, LI64_06960), as in step 2 of reaction sequence 1.
Step 3: 6-Phospho-D-gluconate => 2-Dehydro-3-deoxy-6-phospho-D-gluconate. 6-Phospho-D-gluconate <=> 2-Dehydro-3-deoxy-6-phospho-D-gluconate + H2O (R02036, EC 4.2.1.12). Catalysed by phosphogluconate dehydratase: LI64_13020.
Step 4: 2-Dehydro-3-deoxy-6-phospho-D-gluconate <=> D-Glyceraldehyde 3-phosphate + Pyruvate (R05605, EC 4.1.2.14). Catalysed by 2-dehydro-3-deoxyphosphogluconate aldolase / (4S)-4-hydroxy-2-oxoglutarate aldolase: LI64_13015.

## Reaction sequence 7
Step 1: Glycine + Lipoylprotein <=> [Protein]-S8-aminomethyldihydrolipoyllysine + CO2 (R03425, EC 1.4.4.2). Catalysed by glycine cleavage system P protein (glycine dehydrogenase): LI64_17425.
Step 2: [Protein]-S8-aminomethyldihydrolipoyllysine + Tetrahydrofolate <=> Dihydrolipoylprotein + 5,10-Methylenetetrahydrofolate + Ammonia (R04125, EC 2.1.2.10). Catalysed by glycine cleavage system T protein (aminomethyltransferase): gcvT (LI64_17435).
Step 3: Dihydrolipoylprotein => Lipoylprotein. Dihydrolipoylprotein + NAD+ <=> Lipoylprotein + NADH + H+ (R03815, EC 1.8.1.4). Catalysed by dihydrolipoyl dehydrogenase: LI64_03880.
Step 4: From the substrate of step 2: Glycine + Tetrahydrofolate => Ammonia + 5,10-Methylenetetrahydrofolate. Glycine + Tetrahydrofolate + NAD+ <=> 5,10-Methylenetetrahydrofolate + Ammonia + CO2 + NADH + H+ (R01221, EC 1.4.1.27). Catalysed by glycine cleavage system P protein (glycine dehydrogenase): LI64_17425; dihydrolipoyl dehydrogenase: LI64_03880; glycine cleavage system T protein (aminomethyltransferase): gcvT; glycine cleavage system H protein: LI64_17430.

## Reaction sequence 8
Step 1: 3-Phospho-D-glycerate => 3-Phosphonooxypyruvate. 3-Phospho-D-glycerate + NAD+ <=> 3-Phosphonooxypyruvate + NADH + H+ (R01513, EC 1.1.1.95). Catalysed by D-3-phosphoglycerate dehydrogenase / 2-oxoglutarate reductase: LI64_17470, LI64_20530.
Step 2: 3-Phosphonooxypyruvate => O-Phospho-L-serine. O-Phospho-L-serine + 2-Oxoglutarate <=> 3-Phosphonooxypyruvate + L-Glutamate (R04173, EC 2.6.1.52). Catalysed by phosphoserine aminotransferase: LI64_07810.
Step 3: O-Phospho-L-serine => L-Serine. O-Phospho-L-serine + H2O <=> L-Serine + Orthophosphate (R00582, EC 3.1.3.3). Catalysed by phosphoserine phosphatase: serB (LI64_03280).

## Reaction sequence 9
Step 1: Pyruvate + Thiamin diphosphate => 2-(alpha-Hydroxyethyl)thiamine diphosphate. Pyruvate + Thiamin diphosphate <=> 2-(alpha-Hydroxyethyl)thiamine diphosphate + CO2 (R00014, EC 1.2.4.1). Catalysed by pyruvate dehydrogenase E1 component: aceE (LI64_03870).
Step 2: 2-(alpha-Hydroxyethyl)thiamine diphosphate + Enzyme N6-(lipoyl)lysine <=> [Dihydrolipoyllysine-residue acetyltransferase] S-acetyldihydrolipoyllysine + Thiamin diphosphate (R03270, EC 1.2.4.1). Catalysed by pyruvate dehydrogenase E1 component: aceE.
Step 3: [Dihydrolipoyllysine-residue acetyltransferase] S-acetyldihydrolipoyllysine => Acetyl-CoA + Enzyme N6-(dihydrolipoyl)lysine. Acetyl-CoA + Enzyme N6-(dihydrolipoyl)lysine <=> CoA + [Dihydrolipoyllysine-residue acetyltransferase] S-acetyldihydrolipoyllysine (R02569, EC 2.3.1.12). Catalysed by pyruvate dehydrogenase E2 component (dihydrolipoyllysine-residue acetyltransferase): aceF (LI64_03875).
Alternative to steps 1-3: Pyruvate => Acetyl-CoA. Pyruvate + CoA + NAD+ <=> Acetyl-CoA + CO2 + NADH + H+ (R00209, EC 1.2.1.104). Catalysed by pyruvate dehydrogenase E1 component: aceE; dihydrolipoyl dehydrogenase: LI64_03880; pyruvate dehydrogenase E2 component (dihydrolipoyllysine-residue acetyltransferase): aceF. Alternatively: 2 Reduced ferredoxin + Acetyl-CoA + CO2 + 2 H+ <=> 2 Oxidized ferredoxin + Pyruvate + CoA (R01196, EC 1.2.7.1). Catalysed by pyruvate-ferredoxin/flavodoxin oxidoreductase: LI64_10705. Alternatively: Pyruvate + CoA + Oxidized flavodoxin <=> Acetyl-CoA + CO2 + Reduced flavodoxin (R10866, EC 1.2.8.1). Catalysed by pyruvate-ferredoxin/flavodoxin oxidoreductase: LI64_10705.
Step 4: Enzyme N6-(dihydrolipoyl)lysine => Enzyme N6-(lipoyl)lysine. Reaction R07618 (LI64_03880), as in step 6 of reaction sequence 3.

## Reaction sequence 10
Step 1: L-Serine => O-Acetyl-L-serine. L-Serine + Acetyl-CoA <=> O-Acetyl-L-serine + CoA (R00586, EC 2.3.1.30). Catalysed by serine O-acetyltransferase: cysE (LI64_00865).
Step 2: O-Acetyl-L-serine + Hydrogen sulfide => L-Cysteine. O-Acetyl-L-serine + Hydrogen sulfide <=> L-Cysteine + Acetate (R00897, EC 2.5.1.47). Catalysed by cysteine synthase: LI64_05170, LI64_15220.

## Reaction sequence 11
Step 1: Acetyl-CoA <=> Acetyl phosphate. Acetyl-CoA + Orthophosphate <=> CoA + Acetyl phosphate (R00230, EC 2.3.1.8). Catalysed by phosphate acetyltransferase: LI64_14835.
Step 2: Acetyl phosphate <=> Acetate. ATP + Acetate <=> ADP + Acetyl phosphate (R00315, EC 2.7.2.1). Catalysed by acetate kinase: LI64_14830.

## Reaction sequence 12 (genes listed for only part of it)
Step 1: CO2 + D-Ribulose 1,5-bisphosphate => 3-Phospho-D-glycerate. Reaction R00024. No gene is listed for this step.
Step 2: 3-Phospho-D-glycerate <=> 3-Phospho-D-glyceroyl phosphate. Reaction R01512 (LI64_17505), as in step 7 of reaction sequence 2.
Step 3: 3-Phospho-D-glyceroyl phosphate <=> D-Glyceraldehyde 3-phosphate. Reaction R01061 (LI64_08920, LI64_12655), as in step 6 of reaction sequence 2.
Step 4: D-Glyceraldehyde 3-phosphate <=> Glycerone phosphate. Reaction R01015 (LI64_21375), as in step 5 of reaction sequence 2.
Step 5: D-Glyceraldehyde 3-phosphate + Glycerone phosphate <=> D-Fructose 1,6-bisphosphate. Reaction R01068 (LI64_01855, LI64_17500, LI64_14085), as in step 4 of reaction sequence 2.
Step 6: D-Fructose 1,6-bisphosphate => D-Fructose 6-phosphate. D-Fructose 1,6-bisphosphate + H2O <=> D-Fructose 6-phosphate + Orthophosphate (R00762, EC 3.1.3.11). Catalysed by fructose-1,6-bisphosphatase II: LI64_21355; fructose-1,6-bisphosphatase I: LI64_02520.
Step 7: D-Fructose 6-phosphate + D-Glyceraldehyde 3-phosphate <=> D-Erythrose 4-phosphate + D-Xylulose 5-phosphate. Reaction R01067 (LI64_14840, LI64_14845, LI64_15310, LI64_17515), as in step 8 of reaction sequence 1.
Step 8: D-Erythrose 4-phosphate + Glycerone phosphate => Sedoheptulose 1,7-bisphosphate. Sedoheptulose 1,7-bisphosphate <=> Glycerone phosphate + D-Erythrose 4-phosphate (R01829, EC 4.1.2.13). Catalysed by fructose-bisphosphate aldolase, class II: LI64_01855, LI64_17500; fructose-bisphosphate aldolase, class I: LI64_14085.
Step 9: From the product of step 7: D-Erythrose 4-phosphate + D-Fructose 6-phosphate <=> Sedoheptulose 7-phosphate + D-Glyceraldehyde 3-phosphate. Reaction R08575 (LI64_03395, LI64_15305), as in step 7 of reaction sequence 1.
Step 10: From the product of step 8: Sedoheptulose 1,7-bisphosphate => Sedoheptulose 7-phosphate. Reaction R01845. No gene is listed for this step.
Step 11: Sedoheptulose 7-phosphate + D-Glyceraldehyde 3-phosphate <=> D-Ribose 5-phosphate + D-Xylulose 5-phosphate. Reaction R01641 (LI64_14840, LI64_14845, LI64_15310, LI64_17515), as in step 6 of reaction sequence 1.
Step 12: D-Ribose 5-phosphate <=> D-Ribulose 5-phosphate. Reaction R01056 (LI64_17475), as in step 5 of reaction sequence 1.
Step 13: From the product of step 11: D-Xylulose 5-phosphate <=> D-Ribulose 5-phosphate. Reaction R01529 (LI64_19980), as in step 4 of reaction sequence 1.
Step 14: D-Ribulose 5-phosphate => D-Ribulose 1,5-bisphosphate. ATP + D-Ribulose 5-phosphate <=> ADP + D-Ribulose 1,5-bisphosphate (R01523, EC 2.7.1.19). Catalysed by phosphoribulokinase: LI64_19900.

## Reaction sequence 13 (genes listed for only part of it)
Step 1: Acetyl-CoA <=> Pyruvate. Reaction R01196 (LI64_10705), as in the alternative to steps 1-3 of reaction sequence 9. Alternatively: Reaction R10866 (LI64_10705), as in the alternative to steps 1-3 of reaction sequence 9.
Step 2: Pyruvate => Phosphoenolpyruvate. ATP + Pyruvate + H2O <=> AMP + Phosphoenolpyruvate + Orthophosphate (R00199, EC 2.7.9.2). Catalysed by pyruvate, water dikinase: LI64_09310.
Step 3: Phosphoenolpyruvate => Oxaloacetate. Orthophosphate + Oxaloacetate <=> H2O + Phosphoenolpyruvate + CO2 (R00345, EC 4.1.1.31). Catalysed by phosphoenolpyruvate carboxylase: LI64_21255.
Step 4: Oxaloacetate <=> (S)-Malate. Reaction R00342 (LI64_19330), as in step 10 of reaction sequence 3.
Step 5: (S)-Malate <=> Fumarate. Reaction R01082 (LI64_09800, LI64_13630, fumC), as in step 9 of reaction sequence 3.
Step 6: Fumarate <=> Succinate. Reaction R02164 (sdhA, sdhB, sdhC, sdhD, LI64_02160, LI64_02155, LI64_02150, LI64_02145), as in step 8 of reaction sequence 3.
Step 7: Succinate <=> Succinyl-CoA. Reaction R00405 (LI64_06755, sucC), as in step 7 of reaction sequence 3.
Step 8: Succinyl-CoA <=> 2-Oxoglutarate. Reaction R01197. No gene is listed for this step.
Step 9: 2-Oxoglutarate <=> Isocitrate. Reaction R00267 (LI64_08820), as in step 3 of reaction sequence 3.
Step 10: Isocitrate => cis-Aconitate. Reaction R01900 (LI64_12020, LI64_03900), as in step 2 of reaction sequence 3.
Step 11: cis-Aconitate => Citrate. Reaction R01325 (LI64_12020, LI64_03900), as in step 2 of reaction sequence 3.
Step 12: Citrate => (3S)-Citryl-CoA. Reaction R01322. No gene is listed for this step.
Step 13: (3S)-Citryl-CoA => Oxaloacetate + Acetyl-CoA. Reaction R00354. No gene is listed for this step.

## Further reactions
Acetyl-CoA => Malonyl-CoA. ATP + Acetyl-CoA + HCO3- <=> ADP + Orthophosphate + Malonyl-CoA (R00742, EC 6.4.1.2). Catalysed by acetyl-CoA carboxylase, biotin carboxylase subunit: LI64_19440; acetyl-CoA carboxylase carboxyl transferase subunit alpha: LI64_04325; acetyl-CoA carboxylase carboxyl transferase subunit beta: LI64_14955; acetyl-CoA carboxylase biotin carboxyl carrier protein: LI64_19435.
3-Hydroxypropionyl-CoA => Propenoyl-CoA. 3-Hydroxypropionyl-CoA <=> Propenoyl-CoA + H2O (R03045, EC 4.2.1.17). Catalysed by 3-hydroxyacyl-CoA dehydrogenase / enoyl-CoA hydratase / 3-hydroxybutyryl-CoA epimerase: fadJ (LI64_15040); 3-hydroxyacyl-CoA dehydrogenase / enoyl-CoA hydratase / 3-hydroxybutyryl-CoA epimerase / enoyl-CoA isomerase: fadB (LI64_20915).
Crotonoyl-CoA <=> (S)-3-Hydroxybutanoyl-CoA. (S)-3-Hydroxybutanoyl-CoA <=> Crotonoyl-CoA + H2O (R03026, EC 4.2.1.17). Catalysed by 3-hydroxyacyl-CoA dehydrogenase / enoyl-CoA hydratase / 3-hydroxybutyryl-CoA epimerase: fadJ; 3-hydroxyacyl-CoA dehydrogenase / enoyl-CoA hydratase / 3-hydroxybutyryl-CoA epimerase / enoyl-CoA isomerase: fadB.
(S)-3-Hydroxybutanoyl-CoA <=> Acetoacetyl-CoA. (S)-3-Hydroxybutanoyl-CoA + NAD+ <=> Acetoacetyl-CoA + NADH + H+ (R01975, EC 1.1.1.35). Catalysed by 3-hydroxyacyl-CoA dehydrogenase / enoyl-CoA hydratase / 3-hydroxybutyryl-CoA epimerase: fadJ; 3-hydroxyacyl-CoA dehydrogenase / enoyl-CoA hydratase / 3-hydroxybutyryl-CoA epimerase / enoyl-CoA isomerase: fadB.
Acetoacetyl-CoA <=> Acetyl-CoA. 2 Acetyl-CoA <=> CoA + Acetoacetyl-CoA (R00238, EC 2.3.1.9). Catalysed by acetyl-CoA C-acetyltransferase: LI64_17190.
Hydrogen peroxide => Oxygen. 2 Hydrogen peroxide <=> Oxygen + 2 H2O (R00009, EC 1.11.1.6). Catalysed by catalase: katE (LI64_09145).
Glycine => L-Serine. 5,10-Methylenetetrahydrofolate + Glycine + H2O <=> Tetrahydrofolate + L-Serine (R00945, EC 2.1.2.1). Catalysed by glycine hydroxymethyltransferase: LI64_15805.
(S)-Malate <=> Pyruvate. (S)-Malate + NAD+ <=> Pyruvate + CO2 + NADH + H+ (R00214, EC 1.1.1.38). Catalysed by malate dehydrogenase (oxaloacetate-decarboxylating): LI64_11025.
Acetate => Acetyl-CoA. ATP + Acetate + CoA <=> AMP + Diphosphate + Acetyl-CoA (R00235, EC 6.2.1.1). Catalysed by acetyl-CoA synthetase: LI64_01815.
CO2 => Formate. CO2 + Hydrogen <=> Formate (R12754, EC 1.17.98.5). Catalysed by formate dehydrogenase (hydrogenase) / hydrogen-dependent carbon dioxide reductase: LI64_01835, LI64_01840.
10-Formyltetrahydrofolate => 5,10-Methenyltetrahydrofolate. 5,10-Methenyltetrahydrofolate + H2O <=> 10-Formyltetrahydrofolate + H+ (R01655, EC 3.5.4.9). Catalysed by methylenetetrahydrofolate dehydrogenase (NADP+) / methenyltetrahydrofolate cyclohydrolase: LI64_05505.
5,10-Methenyltetrahydrofolate => 5,10-Methylenetetrahydrofolate. 5,10-Methylenetetrahydrofolate + NADP+ <=> 5,10-Methenyltetrahydrofolate + NADPH (R01220, EC 1.5.1.5). Catalysed by methylenetetrahydrofolate dehydrogenase (NADP+) / methenyltetrahydrofolate cyclohydrolase: LI64_05505.
5,10-Methylenetetrahydrofolate => 5-Methyltetrahydrofolate. 5-Methyltetrahydrofolate + NAD+ <=> 5,10-Methylenetetrahydrofolate + NADH + H+ (R07168, EC 1.5.1.54). Catalysed by methylenetetrahydrofolate reductase (NADH): metF (LI64_21275).
2-Dehydro-3-deoxy-D-gluconate => 2-Dehydro-3-deoxy-6-phospho-D-gluconate. ATP + 2-Dehydro-3-deoxy-D-gluconate <=> ADP + 2-Dehydro-3-deoxy-6-phospho-D-gluconate (R01541, EC 2.7.1.45). Catalysed by 2-dehydro-3-deoxygluconokinase: LI64_01235, LI64_20795.
Oxaloacetate => Phosphoenolpyruvate. ATP + Oxaloacetate <=> ADP + Phosphoenolpyruvate + CO2 (R00341, EC 4.1.1.49). Catalysed by phosphoenolpyruvate carboxykinase (ATP): LI64_20070.
(S)-Malate <=> Pyruvate + CO2. (S)-Malate + NADP+ <=> Pyruvate + CO2 + NADPH + H+ (R00216, EC 1.1.1.40). Catalysed by malate dehydrogenase (oxaloacetate-decarboxylating)(NADP+): LI64_15300.
D-Ribose 5-phosphate <=> 5-Phospho-alpha-D-ribose 1-diphosphate. ATP + D-Ribose 5-phosphate <=> AMP + 5-Phospho-alpha-D-ribose 1-diphosphate (R01049, EC 2.7.6.1). Catalysed by ribose-phosphate pyrophosphokinase: LI64_12410.
(Z)-But-2-ene-1,2,3-tricarboxylate <=> (2S,3R)-3-Hydroxybutane-1,2,3-tricarboxylate. (2S,3R)-3-Hydroxybutane-1,2,3-tricarboxylate <=> (Z)-But-2-ene-1,2,3-tricarboxylate + H2O (R04425, EC 4.2.1.99). Catalysed by aconitate hydratase 2 / 2-methylisocitrate dehydratase: LI64_03900; aconitate hydratase A / 2-methylisocitrate dehydratase: LI64_12020.
Succinate semialdehyde <=> 4-Hydroxybutanoic acid. 4-Hydroxybutanoic acid + NAD+ <=> Succinate semialdehyde + NADH + H+ (R01644, EC 1.1.1.61). Catalysed by 4-hydroxybutyrate dehydrogenase / sulfolactaldehyde 3-reductase: LI64_21625.
(S)-3-Hydroxybutanoyl-CoA <=> Acetoacetyl-CoA. (S)-3-Hydroxybutanoyl-CoA + NADP+ <=> Acetoacetyl-CoA + NADPH + H+ (R01976, EC 1.1.1.157). Catalysed by 3-hydroxybutyryl-CoA dehydrogenase: LI64_10425.
2-Oxoglutarate => Succinyl-CoA. 2-Oxoglutarate + CoA + NAD+ <=> Succinyl-CoA + CO2 + NADH + H+ (R08549, EC 1.2.1.105). Catalysed by 2-oxoglutarate dehydrogenase E1 component: LI64_06740; dihydrolipoyl dehydrogenase: LI64_03880; 2-oxoglutarate dehydrogenase E2 component (dihydrolipoamide succinyltransferase): LI64_06745.
alpha-D-Glucose 6-phosphate <=> beta-D-Fructose 6-phosphate (R02740, EC 5.3.1.9). Catalysed by glucose-6-phosphate isomerase: pgi; glucose-6-phosphate isomerase, archaeal: LI64_03470, LI64_03475, LI64_16175.
L-Serine => Ammonia + Pyruvate. L-Serine <=> Pyruvate + Ammonia (R00220, EC 4.3.1.17, 4.3.1.19). Catalysed by L-serine dehydratase: LI64_12805, LI64_16930; threonine dehydratase: LI64_18815, LI64_21125.
Ammonia => Carbamoyl phosphate. ATP + Ammonia + HCO3- <=> ADP + Carbamoyl phosphate + H2O (R00150, EC 2.7.2.2). Catalysed by carbamate kinase: LI64_02705.
Formate => CO2. Formate + NAD+ <=> H+ + CO2 + NADH (R00519, EC 1.17.1.9). Catalysed by formate dehydrogenase major subunit: LI64_21560, LI64_21565; formate dehydrogenase iron-sulfur subunit: LI64_21570; formate dehydrogenase subunit gamma: LI64_21575.
D-Gluconic acid => 6-Phospho-D-gluconate. ATP + D-Gluconic acid <=> ADP + 6-Phospho-D-gluconate (R01737, EC 2.7.1.12). Catalysed by gluconokinase: gntK (LI64_20215).
Formaldehyde => Formate. S-Formylglutathione + H2O <=> Formate + Glutathione (R00527, EC 3.1.2.12). Catalysed by S-formylglutathione hydrolase: LI64_14370, LI64_17930, LI64_23270.
Formaldehyde => Formate. Formaldehyde + NAD+ + H2O <=> Formate + NADH + H+ (R00604, EC 1.2.1.46). Catalysed by glutathione-independent formaldehyde dehydrogenase: LI64_18130.
Formaldehyde => Formate. S-(Hydroxymethyl)glutathione + NAD+ <=> S-Formylglutathione + NADH + H+ (R06983, EC 1.1.1.284). Catalysed by S-(hydroxymethyl)glutathione dehydrogenase / alcohol dehydrogenase: LI64_11740, LI64_17920, LI64_23280.

This pathway is Carbon metabolism - Enterobacter hormaechei subsp. hormaechei.
KEGG pathway eclz01200
Class: Pathway map

Carbon metabolism is the most basic aspect of life. This map presents an overall view of central carbon metabolism, where the number of carbons is shown for each compound denoted by a circle, excluding a cofactor (CoA, CoM, THF, or THMPT) that is replaced by an asterisk. The map contains carbon utilization pathways of glycolysis (map00010), pentose phosphate pathway (map00030), and citrate cycle (map00020), and six known carbon fixation pathways (map00710 and map00720) as well as some pathways of methane metabolism (map00680). The six carbon fixation pathways are: (1) reductive pentose phosphate cycle (Calvin cycle) in plants and cyanobacteria that perform oxygenic photosynthesis, (2) reductive citrate cycle in photosynthetic green sulfur bacteria and some chemolithoautotrophs, (3) 3-hydroxypropionate bi-cycle in photosynthetic green nonsulfur bacteria, two variants of 4-hydroxybutyrate pathways in Crenarchaeota called (4) hydroxypropionate-hydroxybutyrate cycle and (5) dicarboxylate-hydroxybutyrate cycle, and (6) reductive acetyl-CoA pathway in methanogenic bacteria.

## Modules complete in this genome
Serine biosynthesis, glycerate-3P => serine (M00020)
Cysteine biosynthesis, serine => cysteine (M00021)
Formaldehyde assimilation, ribulose monophosphate pathway (M00345)
Citrate cycle, first carbon oxidation, oxaloacetate => 2-oxoglutarate (M00010)
Citrate cycle, second carbon oxidation, 2-oxoglutarate => oxaloacetate (M00011)
Glyoxylate cycle (M00012)
Glycolysis, core module involving three-carbon compounds (M00002)
Pentose phosphate pathway (Pentose phosphate cycle) (M00004)
PRPP biosynthesis, ribose-5P => PRPP (M00005)
Pentose phosphate pathway, oxidative phase, glucose-6P => ribulose-5P (M00006)
Glycolysis (Embden-Meyerhof pathway), glucose => pyruvate (M00001)
Pentose phosphate pathway, non-oxidative phase, fructose-6P => ribose-5P (M00007)
Entner-Doudoroff pathway, glucose-6P => glyceraldehyde-3P + pyruvate (M00008)
Citrate cycle (TCA cycle, Krebs cycle) (M00009)
Glycine cleavage system (M00621)
Phosphate acetyltransferase-acetate kinase pathway, acetyl-CoA => acetate (M00579)
Pentose phosphate pathway, archaea, fructose-6P => ribose-5P (M00580)
CAM (Crassulacean acid metabolism), dark (M00168)
Pyruvate oxidation, pyruvate => acetyl-CoA (M00307)
